# D-Amino acid metabolism - Pseudomonas aeruginosa M18
KEGG pathway paf00470
Organism: Pseudomonas aeruginosa M18 (Prokaryotes > Bacteria > other Gammaproteobacteria > Pseudomonas)
The steps and any description are KEGG's general ones. This genome's genes are matched to them by orthology.
Class: Metabolism > Metabolism of other amino acids

Hydroxyproline degradation, trans-4-hydroxy-L-proline => 2-oxoglutarate (module M00948, complete in this genome):
1) Hydroxyproline <=> cis-4-Hydroxy-D-proline (R03296, EC 5.1.1.8). Catalysed by 4-hydroxyproline epimerase: PAM18_3761.
2) cis-4-Hydroxy-D-proline => 1-Pyrroline-4-hydroxy-2-carboxylate. cis-4-Hydroxy-D-proline + Acceptor <=> 1-Pyrroline-4-hydroxy-2-carboxylate + Reduced acceptor (R11428, EC 1.5.99.-). Catalysed by D-hydroxyproline dehydrogenase subunit beta: PAM18_3762; D-hydroxyproline dehydrogenase subunit alpha: PAM18_3764; D-hydroxyproline dehydrogenase subunit gamma: PAM18_3763.
3) 1-Pyrroline-4-hydroxy-2-carboxylate => 2,5-Dioxopentanoate. 1-Pyrroline-4-hydroxy-2-carboxylate + H2O <=> 2,5-Dioxopentanoate + Ammonia (R02280, EC 3.5.4.22). Catalysed by 1-pyrroline-4-hydroxy-2-carboxylate deaminase: PAM18_3777.
4) 2,5-Dioxopentanoate => 2-Oxoglutarate. 2,5-Dioxopentanoate + NADP+ + H2O <=> 2-Oxoglutarate + NADPH + H+ (R00264, EC 1.2.1.26). Catalysed by 2,5-dioxopentanoate dehydrogenase: PAM18_2818, PAM18_3778.

D-Arginine racemization, D-arginine => L-arginine (module M00947, complete in this genome):
1) D-Arginine => 5-Guanidino-2-oxopentanoate. D-Arginine + Acceptor + H2O <=> 5-Guanidino-2-oxopentanoate + Ammonia + Reduced acceptor (R11018, EC 1.4.99.6). Catalysed by D-arginine dehydrogenase: PAM18_1075.
2) 5-Guanidino-2-oxopentanoate => L-Arginine. 5-Guanidino-2-oxopentanoate + NADH + H+ + Ammonia <=> L-Arginine + NAD+ + H2O (R11031, EC 1.4.1.25). Catalysed by L-arginine dehydrogenase: PAM18_1076. Alternatively: 5-Guanidino-2-oxopentanoate + NADPH + H+ + Ammonia <=> L-Arginine + NADP+ + H2O (R11032, EC 1.4.1.25). Catalysed by L-arginine dehydrogenase: PAM18_1076.

Staphylopine biosynthesis, L-histidine => staphylopine (module M00949, partly present):
1) L-Histidine <=> D-Histidine. Reaction R12313. No gene is listed for this step.
2) D-Histidine => (2S)-2-Amino-4-{[(1R)-1-carboxy-2-(1H-imidazol-4-yl)ethyl]amino}butanoate. S-Adenosyl-L-methionine + D-Histidine <=> (2S)-2-Amino-4-{[(1R)-1-carboxy-2-(1H-imidazol-4-yl)ethyl]amino}butanoate + 5'-Methylthioadenosine (R12341, EC 2.5.1.152). Catalysed by histidine 2-aminobutanoyltransferase: PAM18_4947.
3) (2S)-2-Amino-4-{[(1R)-1-carboxy-2-(1H-imidazol-4-yl)ethyl]amino}butanoate => Staphylopine. Staphylopine + NADP+ + H2O <=> (2S)-2-Amino-4-{[(1R)-1-carboxy-2-(1H-imidazol-4-yl)ethyl]amino}butanoate + Pyruvate + NADPH + H+ (R12237, EC 1.5.1.52). Catalysed by staphylopine/pseudopaline/yersinopine dehydrogenase: PAM18_4946.

Further reactions:
L-Alanine <=> D-Alanine (R00401, EC 5.1.1.1). Catalysed by alanine racemase: alr (PAM18_5041), dadX (PAM18_5422).
D-Alanine => D-Alanyl-D-alanine. ATP + 2 D-Alanine <=> ADP + Orthophosphate + D-Alanyl-D-alanine (R01150, EC 6.3.2.4). Catalysed by D-alanine-D-alanine ligase: ddlA (PAM18_0736), ddl (PAM18_4501).
D-Glutamine => D-Glutamate. D-Glutamine + H2O <=> D-Glutamate + Ammonia (R01579, EC 3.5.1.2, 3.5.1.38). Catalysed by glutaminase: PAM18_3409; glutamin-(asparagin-)ase: ansB (PAM18_3565).
D-Glutamate => UDP-N-acetylmuramoyl-L-alanyl-D-glutamate. ATP + UDP-N-acetylmuramoyl-L-alanine + D-Glutamate <=> ADP + Orthophosphate + UDP-N-acetylmuramoyl-L-alanyl-D-glutamate (R02783, EC 6.3.2.9). Catalysed by UDP-N-acetylmuramoylalanine--D-glutamate ligase: murD (PAM18_4505).
L-Glutamate <=> D-Glutamate (R00260, EC 5.1.1.3). Catalysed by glutamate racemase: murI (PAM18_4759).
D-Serine <=> Pyruvate. D-Serine <=> Pyruvate + Ammonia (R00221, EC 4.3.1.18). Catalysed by D-serine dehydratase: dsdA (PAM18_1608).
D-Phenylalanine => Phenylpyruvate. D-Phenylalanine + H2O + Quinone <=> Phenylpyruvate + Ammonia + Hydroquinone (R01374, EC 1.4.5.1). Catalysed by D-amino-acid dehydrogenase: PAM18_5199, dadA (PAM18_5424).
LL-2,6-Diaminoheptanedioate <=> meso-2,6-Diaminoheptanedioate (R02735, EC 5.1.1.7). Catalysed by diaminopimelate epimerase: dapF (PAM18_5399).
meso-2,6-Diaminoheptanedioate => L-Lysine. meso-2,6-Diaminoheptanedioate <=> L-Lysine + CO2 (R00451, EC 4.1.1.20). Catalysed by diaminopimelate decarboxylase: lysA (PAM18_5398).
Pseudopaline + NADP+ + H2O <=> N-[(3S)-3-Amino-3-carboxypropyl]-L-histidine + 2-Oxoglutarate + NADPH + H+ (R13703). Catalysed by staphylopine/pseudopaline/yersinopine dehydrogenase: PAM18_4946.

Modules complete in this genome:
D-Arginine racemization, D-arginine => L-arginine (M00947)
Hydroxyproline degradation, trans-4-hydroxy-L-proline => 2-oxoglutarate (M00948)
